One subsystem of AGORA2 Enterococcus faecalis TX0411, a genome-scale metabolic model of Enterococcus faecalis TX0411, version 2.01: 11 reactions and 15 genes.

reaction | equation | compartment | EC | gene rule | PMID
Lysine biosynthesis AAA pathway 2/AcetylCoA to Lysine | N2-Acetyl-L-aminoadipyl-delta-phosphate + NADPH => N2-Acetyl-L-aminoadipate semialdehyde + NADP+ + phosphate | cytosol | - | HMPREF9509_RS10935 or WP_002377801.1 | -
N2-(D-1-carboxylethyl)-L-lysine:NADP+ oxidoreductase (L-lysine-forming) | H2O + Lysopine + NADP+ <=> H+ + L-lysine + NADPH + Pyruvate | cytosol | - | HMPREF9509_RS07800 or WP_002385075.1 or WP_002388312.1 or HMPREF9509_RS10030 | -
lysine decarboxylase | H+ + L-lysine => 1,5-Diaminopentane + CO2 | cytosol | 4.1.1.18 | - | -
4-hydroxy-tetrahydrodipicolinate synthase | L-Aspartate 4-semialdehyde + Pyruvate <=> 4-hydroxy-tetrahydrodipicolinate + H2O + H+ | cytosol | - | 749506.3.1367.peg or 749506.3.32.peg | -
4-hydroxy-tetrahydrodipicolinate reductase | 4-hydroxy-tetrahydrodipicolinate + H+ + NADH <=> H2O + NAD+ + 2,3,4,5-Tetrahydrodipicolinate | cytosol | - | 749506.3.2148.peg | -
L,L-diaminopimelate aminotransferase (irreversible) | L-glutamate + H2O + H+ + 2,3,4,5-Tetrahydrodipicolinate => LL-2,6-Diaminoheptanedioate + 2-Oxoglutarate | cytosol | - | 749506.3.1318.peg | -
diaminopimelate epimerase | LL-2,6-Diaminoheptanedioate <=> meso-2,6-Diaminoheptanedioate | cytosol | 5.1.1.7 | HMPREF9509_RS08250 or WP_002363017.1 | -
Acetyl-L,L-diaminopimelate aminotransferase | 2-Oxoglutarate + N6-Acetyl-LL-2,6-diaminoheptanedioate <=> N Acetyl L 2 amino 6 oxopimelate + L-glutamate | cytosol | 2.6.1.- | 749506.3.1319.peg | -
2,3,4,5-Tetrahydrodipicolinate:NAD+ oxidoreductase | NAD+ + 2,3,4,5-Tetrahydrodipicolinate <=> 2,3-Dihydrodipicolinate + H+ + NADH | cytosol | - | WP_002391225.1 | -
dihydrodipicolinate reductase (NADPH) | 2,3-Dihydrodipicolinate + H+ + NADPH => NADP+ + 2,3,4,5-Tetrahydrodipicolinate | cytosol | 1.3.1.26 | WP_002391225.1 | -
N-acetyl-L,L-diaminopimelate deacetylase irreversible | H2O + N6-Acetyl-LL-2,6-diaminoheptanedioate => LL-2,6-Diaminoheptanedioate + Acetate | cytosol | - | 749506.3.866_17.peg | -

Genes: 749506.3.1318.peg, 749506.3.2148.peg, 749506.3.1367.peg, 749506.3.32.peg, HMPREF9509_RS10935, WP_002377801.1, 749506.3.1319.peg, HMPREF9509_RS07800, WP_002385075.1, WP_002388312.1, HMPREF9509_RS10030, 749506.3.866_17.peg, HMPREF9509_RS08250, WP_002363017.1, WP_002391225.1

Subsystem: Lysine metabolism